Starch and sucrose metabolism in Lactiplantibacillus plantarum WCFS1
Subsystem of Lactobacillus plantarum WCFS1 (Tjmoutinho/Lactobacillus), a genome-scale metabolic model of Lactiplantibacillus plantarum WCFS1. It holds 9 reactions and 13 genes.
The model file names no subsystems; reactions are grouped by the subsystem or pathway that their identifiers have in BiGG, VMH, KEGG or MetaCyc, so a group may be only a fragment of its pathway.

- Phosphate + TRHL ⇌ D-Glucose + beta-D-Glucose 1-phosphate in the cytosol. alpha,alpha-Trehalose:orthophosphate beta-D-glucosyltransferase (EC 2.4.1.64), encoded by 220668_._9_._peg_._1459 or 220668_._9_._peg_._149.
- Phosphate + Maltose ⇌ D-Glucose + beta-D-Glucose 1-phosphate in the cytosol. Maltose:phosphate 1-beta-D-glucosyltransferase (EC 2.4.1.8), encoded by 220668_._9_._peg_._1459 or 220668_._9_._peg_._149.
- H2O + Trehalose 6-phosphate ⇌ D-Glucose + D-glucose-6-phosphate in the cytosol. alpha,alpha-Trehalose-6-phosphate phosphoglucohydrolase (EC 3.2.1.122, 3.2.1.93), encoded by 220668_._9_._peg_._218.
- H2O + Amylotriose ⇌ D-Glucose + Maltose in the cytosol. Maltodextrin glucosidase (maltotriose) (EC 2.4.1.8, 3.2.1.20), encoded by 220668_._9_._peg_._142 or 220668_._9_._peg_._156 or 220668_._9_._peg_._159 or 220668_._9_._peg_._3028.
- H2O + Maltose → 2 D-Glucose in the cytosol. maltose glucohydrolase (EC 3.2.1.20), encoded by (220668_._9_._peg_._142 or 220668_._9_._peg_._156 or 220668_._9_._peg_._159 or 220668_._9_._peg_._3028) or 220668_._9_._peg_._2946 or 220668_._9_._peg_._3031.
- beta-D-Glucose 1-phosphate ⇌ beta-D-Glucose 6-phosphate in the cytosol. beta-D-Glucose 1-phosphate 1,6-phosphomutase (EC 5.4.2.6), encoded by (220668_._9_._peg_._25 or 220668_._9_._peg_._53) or (220668_._9_._peg_._25 or 220668_._9_._peg_._53).
- H2O + CELB → 2 beta-D-Glucose in the cytosol. cellobiose glucohydrolase (EC 3.2.1.21), encoded by 220668_._9_._peg_._3029.
- H+ + Glucose-1-phosphate + 1,3-Bisphospho-D-glycerate ⇌ 3-Phosphoglycerate + alpha-D-glucose-1,6-biphosphate in the cytosol. 3-phospho-D-glyceroyl-phosphate:alpha-D-glucose-1-phosphate 6-phosphotransferase (EC 2.7.1.106), encoded by 220668_._9_._peg_._1599.
- H2O + CELB → 2 D-Glucose in the cytosol. cellobiose glucohydrolase (EC 3.2.1.21, 3.2.1.74), encoded by 220668_._9_._peg_._3029.